Amino sugar and nucleotide sugar metabolism in Herbaspirillum seropedicae
Subsystem of 964.22 (emmamglass/ProbioticsAndWomensHealth), a genome-scale metabolic model of Herbaspirillum seropedicae. It holds 21 reactions and 32 genes.
The model file names no subsystems; reactions are grouped by the subsystem or pathway that their identifiers have in BiGG, VMH, KEGG or MetaCyc, so a group may be only a fragment of its pathway.
Identifiers like hse:Hsero_1941 are KEGG genes, often of other species, which seem to stand in for this genome's matching genes.

1. chitobiose N-acetylglucosaminohydrolase, EC 3.2.1.52
   Chitobiose + H2O <=> 2 N-Acetyl-beta-D-glucosamine  (cytosol)
   Genes: hse:Hsero_1941 or aak:AA2016_0161 or aaxa:NCTC10138_00181

2. CDPglucose 4,6-hydro-lyase, EC 4.2.1.45
   CDP-glucose => CDP-4-dehydro-6-deoxy-D-glucose + H2O  (cytosol)
   Genes: hse:Hsero_4408 or pol:Bpro_4010

3. CDP-4-dehydro-3,6-dideoxy-D-glucose:NAD+ 3-oxydoreductase, EC 1.17.1.1
   CDP-4-dehydro-3,6-dideoxy-D-glucose + H2O + NAD <=> NADH + H+ + CDP-4-dehydro-6-deoxy-D-glucose  (cytosol)
   Genes: pol:Bpro_4011 or chrm:FYK34_20080 or hse:Hsero_3326 or brc:BCCGELA001_23775 or slt:Slit_2900

4. CDP-4-dehydro-3,6-dideoxy-D-glucose:NADP+ 3-oxydoreductase, EC 1.17.1.1
   H2O + NADP + CDP-4-dehydro-3,6-dideoxy-D-glucose <=> NADPH + H+ + CDP-4-dehydro-6-deoxy-D-glucose  (cytosol)
   Genes: pol:Bpro_4011 or chrm:FYK34_20080 or hse:Hsero_3326 or brc:BCCGELA001_23775 or slt:Slit_2900

5. UDP-N-acetylmuramate:NADP+ oxidoreductase, EC 1.1.1.158, 1.3.1.98
   UDP-MurNAc + NADP <=> UDP-N-acetylglucosamine enolpyruvate + NADPH + H+  (cytosol)
   Genes: hse:Hsero_1426

6. UDP-N-acetylmuramate:NADP+ oxidoreductase, EC 1.1.1.158, 1.3.1.98
   UDP-MurNAc + NAD <=> NADH + H+ + UDP-N-acetylglucosamine enolpyruvate  (cytosol)
   Genes: hse:Hsero_1426

7. rxn07473, EC 1.1.1.305
   NAD + UDPglucuronate => UDP-L-Ara4O + NADH + CO2  (cytosol)
   Genes: hse:Hsero_2085

8. rxn07474, EC 2.6.1.87, 2.6.1.92
   UDP-L-Ara4O + L-Glutamate <=> UDP-L-Ara4N + 2-Oxoglutarate  (cytosol)
   Genes: arg:QT11_C0001G0506 or hfr:G5S34_11415

9. rxn07475, EC 2.1.2.13
   10-Formyltetrahydrofolate + UDP-L-Ara4N <=> UDP-L-Ara4FN + H+ + Tetrahydrofolate  (cytosol)
   Genes: hse:Hsero_2085

10. Udp-4-Deoxy-4-Formamido-L-Arabinose:Undecaprenyl-Phosphate 4-Deoxy-4-Formamido-L-Arabinosyltransferase, EC 2.4.2.-, 2.7.8.30
   H+ + Undecaprenylphosphate + UDP-L-Ara4FN <=> Undecaprenyl phosphate alpha-L-Ara4FN + UDP  (cytosol)
   Genes: hse:Hsero_2087

11. Atp:D-Glucosamine 6-Phosphotransferase, EC 2.7.1.1, 2.7.1.8
   GLUM + ATP <=> ADP + H+ + D-Glucosamine phosphate  (cytosol)
   Genes: hse:Hsero_4554

12. Phosphoglucosamine Mutase, EC 5.4.2.10
   D-Glucosamine phosphate <=> D-Glucosamine1-phosphate  (cytosol)
   Genes: hse:Hsero_1385

13. Glucosamine-1-Phosphate N-Acetyltransferase, EC 2.3.1.157
   Acetyl-CoA + D-Glucosamine1-phosphate => CoA + H+ + N-Acetyl-D-glucosamine1-phosphate  (cytosol)
   Genes: hse:Hsero_4423

14. Udp-N-Acetylglucosamine Diphosphorylase, EC 2.7.7.23
   N-Acetyl-D-glucosamine1-phosphate + UTP <=> PPi + UDP-N-acetylglucosamine  (cytosol)
   Genes: hse:Hsero_4423

15. Phosphoenolpyruvate:Udp-N-Acetyl-D-Glucosamine 1-Carboxyvinyl-Transferase, EC 2.5.1.7
   UDP-N-acetylglucosamine + Phosphoenolpyruvate => UDP-N-acetylglucosamine enolpyruvate + Phosphate  (cytosol)
   Genes: hse:Hsero_4502 or hse:Hsero_4071 or kqi:F1D05_32425 or bfa:Bfae_17690 or ppc:HMPREF9154_1581 or mpli:E1742_16830

16. UDP-N-acetyl-D-glucosamine 2-epimerase, EC 5.1.3.14
   UDP-N-acetylglucosamine <=> UDP-N-acetyl-D-mannosamine  (cytosol)
   Genes: hmar:HVMH_0601 or hse:Hsero_2743

17. UDP-N-acetyl-D-glucosamine 4-epimerase, EC 5.1.3.2, 5.1.3.7
   UDP-N-acetylglucosamine <=> UDP-N-acetyl-D-galactosamine  (cytosol)
   Genes: hse:Hsero_2737

18. rxn04703, EC 1.1.1.-
   H2O + 2 NAD + UDP-N-acetyl-D-galactosamine <=> UDP-N-acetyl-D-galactosaminuronic acid + 2 NADH + 3 H+  (cytosol)
   Genes: hse:Hsero_2736

19. Udp-N-Acetylglucosamine Hydro-Lyase (Inverting; Udp-2-Acetamido-2,6-Dideoxy-Beta-L-Arabino-Hexos-4-Ulose-Forming), EC 4.2.1.115
   UDP-N-acetylglucosamine => UDP-2-acetamido-2,6-dideoxy-beta-L-arabino-4-hexulose + H2O  (cytosol)
   Genes: mib:UY43_C0001G0711 or hse:Hsero_4219

20. UDP-N-acetyl-D-glucosamine:NAD+ 6-oxidoreductase, EC 1.1.1.136
   H2O + 2 NAD + UDP-N-acetylglucosamine <=> UDP-N-acetyl-D-glucosaminouronate + 2 NADH + 3 H+  (cytosol)
   Genes: hsc:HVS_10085

21. N-Acetyl-D-glucosamine-6-phosphate amidohydrolase, EC 3.5.1.25
   N-Acetyl-D-glucosamine 6-phosphate + H2O <=> Acetate + D-Glucosamine phosphate  (cytosol)
   Genes: hse:Hsero_4555

Genes: arg:QT11_C0001G0506, hfr:G5S34_11415, hse:Hsero_1941, aak:AA2016_0161, aaxa:NCTC10138_00181, hse:Hsero_4408, pol:Bpro_4010, hse:Hsero_1426, hse:Hsero_1385, hse:Hsero_4502, hse:Hsero_4071, kqi:F1D05_32425, bfa:Bfae_17690, ppc:HMPREF9154_1581, mpli:E1742_16830, pol:Bpro_4011, chrm:FYK34_20080, hse:Hsero_3326, brc:BCCGELA001_23775, slt:Slit_2900, hse:Hsero_2085, hmar:HVMH_0601, hse:Hsero_2743, hse:Hsero_2737, hse:Hsero_2736, hse:Hsero_4423, hse:Hsero_2087, mib:UY43_C0001G0711, hse:Hsero_4219, hsc:HVS_10085, hse:Hsero_4554, hse:Hsero_4555